Biosynthesis of secondary metabolites - Corynebacterium sp. 22KM0430
KEGG pathway cork01110
Organism: Corynebacterium sp. 22KM0430
Projected from a reference pathway through KEGG orthologs, so not all of it need apply to this organism.
Only part of this genome's gene assignments is listed here.
Class: Pathway map

[Reactions]
  L-Glutamate <=> L-Glutamyl-tRNA(Glu). tRNA(Glu) + L-Glutamate + ATP <=> L-Glutamyl-tRNA(Glu) + Diphosphate + AMP (R05578, EC 6.1.1.17). Catalysed by glutamyl-tRNA synthetase: gltX (OLX12_04960).
  Glycine <=> Ammonia. Glycine + Tetrahydrofolate + NAD+ <=> 5,10-Methylenetetrahydrofolate + Ammonia + CO2 + NADH + H+ (R01221, EC 1.4.1.27). Catalysed by dihydrolipoyl dehydrogenase: lpdA (OLX12_01150); glycine cleavage system T protein (aminomethyltransferase): gcvT (OLX12_07815).
  L-Methionine <=> S-Adenosyl-L-methionine. Orthophosphate + Diphosphate + S-Adenosyl-L-methionine <=> ATP + L-Methionine + H2O (R00177, EC 2.5.1.6). Catalysed by S-adenosylmethionine synthetase: metK (OLX12_06035).
  (2S,4S)-4-Hydroxy-2,3,4,5-tetrahydrodipicolinate <=> 2,3,4,5-Tetrahydrodipicolinate. 2,3,4,5-Tetrahydrodipicolinate + NAD+ + H2O <=> (2S,4S)-4-Hydroxy-2,3,4,5-tetrahydrodipicolinate + NADH + H+ (R04198, EC 1.17.1.8). Catalysed by 4-hydroxy-tetrahydrodipicolinate reductase: dapB (OLX12_06740).
  (2S,4S)-4-Hydroxy-2,3,4,5-tetrahydrodipicolinate <=> 2,3,4,5-Tetrahydrodipicolinate. 2,3,4,5-Tetrahydrodipicolinate + NADP+ + H2O <=> (2S,4S)-4-Hydroxy-2,3,4,5-tetrahydrodipicolinate + NADPH + H+ (R04199, EC 1.17.1.8). Catalysed by 4-hydroxy-tetrahydrodipicolinate reductase: dapB.
  2-Dehydro-3-deoxy-D-arabino-heptonate 7-phosphate <=> 3-Dehydroquinate. 2-Dehydro-3-deoxy-D-arabino-heptonate 7-phosphate <=> 3-Dehydroquinate + Orthophosphate (R03083, EC 4.2.3.4). Catalysed by 3-dehydroquinate synthase: aroB (OLX12_06105).
  Isocitrate <=> Glyoxylate. Isocitrate <=> Succinate + Glyoxylate (R00479, EC 4.1.3.1). Catalysed by isocitrate/methylisocitrate lyase: aceA (OLX12_04270).
  Pyruvate <=> Phosphoenolpyruvate. ATP + Pyruvate <=> ADP + Phosphoenolpyruvate (R00200, EC 2.7.1.40). Catalysed by pyruvate kinase: pyk (OLX12_07290).
  Pyruvate <=> Acetyl-CoA. Pyruvate + CoA + NAD+ <=> Acetyl-CoA + CO2 + NADH + H+ (R00209, EC 1.2.1.104). Catalysed by dihydrolipoyl dehydrogenase: lpdA.
  2-Oxoglutarate <=> Succinyl-CoA. 2-Oxoglutarate + CoA + NAD+ <=> Succinyl-CoA + CO2 + NADH + H+ (R08549, EC 1.2.1.105). Catalysed by dihydrolipoyl dehydrogenase: lpdA.
  N-Acetyl-L-glutamate <=> N-Acetyl-L-glutamate 5-phosphate. ATP + N-Acetyl-L-glutamate <=> ADP + N-Acetyl-L-glutamate 5-phosphate (R02649, EC 2.7.2.8). Catalysed by acetylglutamate kinase: argB (OLX12_05190).
  L-Serine <=> Pyruvate. L-Serine <=> Pyruvate + Ammonia (R00220, EC 4.3.1.19). Catalysed by threonine dehydratase: ilvA (OLX12_07410).
  D-Glyceraldehyde 3-phosphate <=> Glycerone phosphate (R01015, EC 5.3.1.1). Catalysed by triosephosphate isomerase (TIM): tpiA (OLX12_05950).
  2-Oxoadipate <=> Glutaryl-CoA. 2-Oxoadipate + CoA + NAD+ <=> Glutaryl-CoA + CO2 + NADH + H+ (R01933, EC 1.2.1.-). Catalysed by dihydrolipoyl dehydrogenase: lpdA.
  6-Phospho-D-gluconate <=> D-Ribulose 5-phosphate. 6-Phospho-D-gluconate + NADP+ <=> D-Ribulose 5-phosphate + CO2 + NADPH + H+ (R01528, EC 1.1.1.44). Catalysed by 6-phosphogluconate dehydrogenase: gndA (OLX12_05435).
  6-Phospho-D-gluconate <=> D-Ribulose 5-phosphate. 6-Phospho-D-gluconate + NAD+ <=> D-Ribulose 5-phosphate + CO2 + NADH + H+ (R10221, EC 1.1.1.343). Catalysed by 6-phosphogluconate dehydrogenase: gndA.
  L-Threonine <=> 2-Oxobutanoate. L-Threonine <=> 2-Oxobutanoate + Ammonia (R00996, EC 4.3.1.19). Catalysed by threonine dehydratase: ilvA.
  Xanthosine 5'-phosphate <=> Xanthine. Xanthosine 5'-phosphate + Diphosphate <=> Xanthine + 5-Phospho-alpha-D-ribose 1-diphosphate (R02142, EC 2.4.2.8). Catalysed by hypoxanthine phosphoribosyltransferase: hpt (OLX12_09965).
  Sulfate <=> Adenylyl sulfate. ATP + Sulfate <=> Diphosphate + Adenylyl sulfate (R00529, EC 2.7.7.4). Catalysed by sulfate adenylyltransferase subunit 2: cysD (OLX12_10490).
  5'-Phosphoribosyl-N-formylglycinamide <=> 2-(Formamido)-N1-(5'-phosphoribosyl)acetamidine. ATP + 5'-Phosphoribosyl-N-formylglycinamide + L-Glutamine + H2O <=> ADP + Orthophosphate + 2-(Formamido)-N1-(5'-phosphoribosyl)acetamidine + L-Glutamate (R04463, EC 6.3.5.3). Catalysed by phosphoribosylformylglycinamidine synthase subunit PurL: purL (OLX12_09480).
  2-(Formamido)-N1-(5'-phosphoribosyl)acetamidine <=> Aminoimidazole ribotide. ATP + 2-(Formamido)-N1-(5'-phosphoribosyl)acetamidine <=> ADP + Orthophosphate + Aminoimidazole ribotide (R04208, EC 6.3.3.1). Catalysed by phosphoribosylformylglycinamidine cyclo-ligase: purM (OLX12_09400).
  Enzyme N6-(dihydrolipoyl)lysine + NAD+ <=> Enzyme N6-(lipoyl)lysine + NADH + H+ (R07618, EC 1.8.1.4). Catalysed by dihydrolipoyl dehydrogenase: lpdA.
